bsubtilis (hollowjellyfish0405/GEM-Analysis-gapseq-AlphaGEM-Zebrafish): L-phenylalanine degradation VI (Stickland reaction)
Organism: an organism or community that the file does not name
6 reactions and 9 genes.

1. L-Tryptophan:2-oxoglutarate aminotransferase (rxn00483_c0), EC 2.6.1.1, 2.6.1.57, 2.6.1.27
   2-Oxoglutarate + L-Tryptophan <=> L-Glutamate + Indolepyruvate  (cytosol)
   Genes: sp_P16524_P16524 or sp_P53001_P53001 or sp_Q795M6_Q795M6

2. L-Phenylalanine:2-oxoglutarate aminotransferase (rxn00493_c0), EC 2.6.1.57
   2-Oxoglutarate + L-Phenylalanine <=> L-Glutamate + Phenylpyruvate  (cytosol)
   Genes: sp_O31665_O31665 or sp_P16524_P16524 or sp_P39643_P39643 or sp_P53001_P53001 or sp_Q795M6_Q795M6

3. 5-Hydroxy-L-tryptophan:2-oxoglutarate aminotransferase (rxn01947_c0), EC 2.6.1.1, 2.6.1.57, 2.6.1.27
   2-Oxoglutarate + 5-Hydroxy-L-tryptophan <=> L-Glutamate + 5-Hydroxyindolepyruvate  (cytosol)
   Genes: sp_P16524_P16524 or sp_P53001_P53001 or sp_Q795M6_Q795M6

4. 3-(aryl)acrylate reductase (rxn40746_c0), EC 1.3.8.15
   (E)-Cinnamate + ETF-Reduced => H+ + ETF-Oxidized + Phenylpropanoate  (cytosol)
   Genes: sp_O32176_O32176 or sp_O34421_O34421 or sp_P45857_P45857 or sp_P45867_P45867

5. 3-(aryl)acrylate reductase (rxn45361_c0), EC 1.3.8.15
   ETF-Reduced + (2E)-3-(1H-indol-3-yl)prop-2-enoate => H+ + ETF-Oxidized + 3-(1H-indol-3-yl)propanoate  (cytosol)
   Genes: sp_O32176_O32176 or sp_O34421_O34421 or sp_P45857_P45857 or sp_P45867_P45867

6. 3-(aryl)acrylate reductase (rxn46031_c0), EC 1.3.8.15
   4-Coumarate + ETF-Reduced => H+ + ETF-Oxidized + Phloretate  (cytosol)
   Genes: sp_O32176_O32176 or sp_O34421_O34421 or sp_P45857_P45857 or sp_P45867_P45867